One subsystem of KBase model GCF_000013145.1, a genome-scale metabolic model of Ehrlichia chaffeensis str. Arkansas: 3 reactions and 3 genes.
The model file names no subsystems; reactions are grouped by the subsystem or pathway that their identifiers have in BiGG, VMH, KEGG or MetaCyc, so a group may be only a fragment of its pathway.

1. 6-Carboxyhexanoyl-CoA:L-alanine C-carboxyhexanoyltransferase (decarboxylating), EC 2.3.1.47
   L-Alanine + H+ + Pimeloyl-CoA -> CoA + CO2 + 8-Amino-7-oxononanoate  (cytosol)
   Genes: ECH_RS03880

2. S-Adenosyl-L-methionine:8-amino-7-oxononanoate aminotransferase, EC 2.6.1.62
   S-Adenosyl-L-methionine + 8-Amino-7-oxononanoate <-> 7-8-Diaminononanoate + S-Adenosyl-4-methylthio-2-oxobutanoate  (cytosol)
   Genes: ECH_RS02810

3. 7,8-Diaminononanoate:carbon-dioxide cyclo-ligase, EC 6.3.3.3
   ATP + CO2 + 7-8-Diaminononanoate -> ADP + Phosphate + 3 H+ + Dethiobiotin  (cytosol)
   Genes: ECH_RS04485

Subsystem: Biotin metabolism